Murein Biosynthesis in an organism or community that the file does not name
Subsystem of iECs_1301 (pascalaldo/bigg_models_data), a genome-scale metabolic model of an organism or community that the file does not name. It holds 15 reactions and 10 genes.
The model file names no subsystems; reactions are grouped by the subsystem or pathway that their identifiers have in BiGG, VMH, KEGG or MetaCyc, so a group may be only a fragment of its pathway.

- 2 Undecaprenyl-diphospho-N-acetylmuramoyl-(N-acetylglucosamine)-L-ala-D-glu-meso-2,6-diaminopimeloyl-D-ala-D-ala [cytosol] → 2 H+ [cytosol] + two linked disacharide pentapeptide murein units (uncrosslinked, middle of chain) [periplasm] + 2 Undecaprenyl diphosphate [cytosol]. murein polymerizing transglycosylase, encoded by (ECs4238 and ECs1447) or (ECs0153 and ECs1447) or (ECs1447 and ECs3385).
- two linked disacharide pentapeptide murein units (uncrosslinked, middle of chain) → D-Alanine + two disacharide linked murein units, pentapeptide crosslinked tetrapeptide (A2pm->D-ala) (middle of chain) in the periplasm. murein crosslinking transpeptidase 1A:(A2pm->D-ala) (periplasm), encoded by ECs0088 or ECs0673 or ECs0153 or ECs4238.
- H2O + two disacharide linked murein units, pentapeptide crosslinked tetrapeptide (A2pm->D-ala) (middle of chain) → D-Alanine + two disacharide linked murein units, tetrapeptide corsslinked tetrapeptide (A2pm->D-ala) (middle of chain) in the periplasm. murein D,D-carboxypeptidase (murein5px4p) (periplasm) (EC 3.4.16.4), encoded by ECs0670 or ECs4061 or ECs0919 or ECs2812.
- H2O + two disacharide linked murein units, pentapeptide crosslinked tetrapeptide (A2pm->D-ala) (middle of chain) → D-Alanyl-D-alanine + two disacharide linked murein units, tripeptide crosslinked tetrapeptide (A2pm->D-ala) (middle of chain) in the periplasm. murein L,D-carboxypeptidase (murein5px4p) (periplasm) (EC 3.4.17.13), no gene assigned.
- two linked disacharide pentapeptide murein units (uncrosslinked, middle of chain) → D-Alanyl-D-alanine + two disacharide linked murein units, pentapeptide corsslinked tripeptide (A2pm->A2pm) (middle of chain) in the periplasm. murein crosslinking transpeptidase 1B:(A2pm->A2pm) (periplasm), encoded by ECs0153 or ECs4238.
- H2O + two disacharide linked murein units, pentapeptide corsslinked tripeptide (A2pm->A2pm) (middle of chain) → D-Alanyl-D-alanine + two disacharide linked murein units, tripeptide crosslinked tripeptide (A2pm->A2pm) (middle of chain) in the periplasm. murein L,D-carboxypeptidase (murein5px3p) (periplasm) (EC 3.4.17.13), no gene assigned.
- H2O + two linked disacharide pentapeptide murein units (uncrosslinked, middle of chain) → D-Alanine + two linked disacharide pentapeptide and tetrapeptide murein units (uncrosslinked, middle of chain) in the periplasm. murein D,D-carboxypeptidase (murein5p5p) (periplasm) (EC 3.4.16.4), encoded by ECs0670 or ECs4061 or ECs0919 or ECs2812.
- H2O + two linked disacharide pentapeptide and tetrapeptide murein units (uncrosslinked, middle of chain) → D-Alanine + two linked disacharide tetrapeptide murein units (uncrosslinked, middle of chain) in the periplasm. murein D,D-carboxypeptidase (murein5p4p) (periplasm) (EC 3.4.16.4), encoded by ECs0670 or ECs4061 or ECs0919 or ECs2812.
- H2O + two linked disacharide tetrapeptide murein units (uncrosslinked, middle of chain) → D-Alanine + two linked disacharide tetrapeptide and tripeptide murein units (uncrosslinked, middle of chain) in the periplasm. murein L,D-carboxypeptidase (murein4p4p) (periplasm) (EC 3.4.17.13), no gene assigned.
- H2O + two linked disacharide tetrapeptide and tripeptide murein units (uncrosslinked, middle of chain) → D-Alanine + two linked disacharide tripeptide murein units (uncrosslinked, middle of chain) in the periplasm. murein L,D-carboxypeptidase (murein4p3p) (periplasm) (EC 3.4.17.13), no gene assigned.
- H2O + two linked disacharide pentapeptide murein units (uncrosslinked, middle of chain) → D-Alanyl-D-alanine + two linked disacharide pentapeptide and tripeptide murein units (uncrosslinked, middle of chain) in the periplasm. murein L,D-carboxypeptidase (murein5p5p) (periplasm) (EC 3.4.17.13), no gene assigned.
- H2O + two linked disacharide pentapeptide and tripeptide murein units (uncrosslinked, middle of chain) → D-Alanine + two linked disacharide tetrapeptide and tripeptide murein units (uncrosslinked, middle of chain) in the periplasm. murein D,D-carboxypeptidase (murein5p3p) (periplasm) (EC 3.4.16.4), encoded by ECs0670 or ECs4061 or ECs0919 or ECs2812.
- two linked disacharide pentapeptide murein units (uncrosslinked, middle of chain) [periplasm] + Undecaprenyl-diphospho-N-acetylmuramoyl-(N-acetylglucosamine)-L-ala-D-glu-meso-2,6-diaminopimeloyl-D-ala-D-ala [cytosol] → H+ [cytosol] + three linked disacharide pentapeptide murein units (uncrosslinked, middle of chain) [periplasm] + Undecaprenyl diphosphate [cytosol]. murein polymerizing transglycosylase 2 (three linked units), encoded by (ECs4238 and ECs1447) or (ECs0153 and ECs1447) or (ECs1447 and ECs3385).
- three linked disacharide pentapeptide murein units (uncrosslinked, middle of chain) → 2 D-Alanine + three disacharide linked murein units (pentapeptide crosslinked tetrapeptide (A2pm->D-ala) tetrapeptide corsslinked tetrapeptide (A2pm->D-ala)) (middle of chain) in the periplasm. murein crosslinking transpeptidase 1A:(A2pm->D-ala) (periplasm), encoded by ECs0088 or ECs0673 or ECs4238 or ECs0153.
- H2O + three disacharide linked murein units (pentapeptide crosslinked tetrapeptide (A2pm->D-ala) tetrapeptide corsslinked tetrapeptide (A2pm->D-ala)) (middle of chain) → D-Alanine + three disacharide linked murein units (tetrapeptide crosslinked tetrapeptide (A2pm->D-ala) & tetrapeptide corsslinked tetrapeptide (A2pm->D-ala)) (middle of chain) in the periplasm. murein D,D-carboxypeptidase (murein5px4px4p) (periplasm) (EC 3.4.16.4), encoded by ECs0670 or ECs4061 or ECs0919 or ECs2812.